Phenylalanine metabolism in Lactobacillus acidophilus (strain 30SC)
Subsystem of Path2Models BMID000000140776, a genome-scale metabolic model of Lactobacillus acidophilus (strain 30SC). It holds 3 reactions and 6 genes.
The model assigns no subsystems; reactions are grouped by the KEGG pathway of their KEGG reaction, so a group may be only a fragment of its pathway. Arrows are two-way because the pipeline did not curate directions.

reaction | equation | compartment | EC | gene rule | PMID
MNXR353_i: acetaldehyde:NAD+ oxidoreductase (CoA-acetylating) | H(+) + NADH(2-) + acetyl-CoA(4-) ⇌ CoA + acetaldehyde + NAD(+) | intracellular | 1.2.1.10 | LAC30SC_02385 or MetaCyc_GHOY_514_MONOMER | -
MNXR15084_i: Phenylethylalcohol:NAD+ oxidoreductase | H(+) + NADH(2-) + phenylacetaldehyde ⇌ 2-phenylethanol + NAD(+) | intracellular | 1.1.1.1, 1.1.1.90 | MetaCyc_GHOY_514_MONOMER or MetaCyc_GHOY_609_MONOMER or MetaCyc_GHOY_2070_MONOMER | -
MNXR32168_i: L-Phenylalanine:2-oxoglutarate aminotransferase | 2-oxoglutarate + L-phenylalanine ⇌ keto-phenylpyruvate + L-glutamate | intracellular | 2.6.1.1, 2.6.1.24, 2.6.1.42, 2.6.1.5, 2.6.1.57, 2.6.1.58, 2.6.1.60, 2.6.1.7, 2.6.1.9 | MetaCyc_GHOY_965_MONOMER or MetaCyc_GHOY_894_MONOMER | -

Genes: LAC30SC_02385, MetaCyc_GHOY_514_MONOMER, MetaCyc_GHOY_965_MONOMER, MetaCyc_GHOY_894_MONOMER, MetaCyc_GHOY_609_MONOMER, MetaCyc_GHOY_2070_MONOMER